Pathway: Nitrotoluene degradation - Yersinia pseudotuberculosis EP2/+
KEGG pathway ypr00633
Organism: Yersinia pseudotuberculosis EP2/+ (Prokaryotes > Bacteria > Enterobacteria > Yersinia)
The steps and any description are KEGG's general ones. This genome's genes are matched to them by orthology.
Class: Metabolism > Xenobiotics biodegradation and metabolism

## Reactions
  Trinitrotoluene => 4-Hydroxylamino-2,6-dinitrotoluene. Trinitrotoluene + 2 NADPH + 2 H+ <=> 4-Hydroxylamino-2,6-dinitrotoluene + 2 NADP+ + H2O (R08014, EC 1.-.-.-). Catalysed by N-ethylmaleimide reductase: BZ20_3957, BZ20_785.
  Trinitrotoluene => 4-Hydroxylamino-2,6-dinitrotoluene. Trinitrotoluene + 2 NADH + 2 H+ <=> 4-Hydroxylamino-2,6-dinitrotoluene + 2 NAD+ + H2O (R08017, EC 1.-.-.-). Catalysed by N-ethylmaleimide reductase: BZ20_3957, BZ20_785.
  Trinitrotoluene => 2-Hydroxylamino-4,6-dinitrotoluene. Trinitrotoluene + 2 NADH + 2 H+ <=> 2-Hydroxylamino-4,6-dinitrotoluene + 2 NAD+ + H2O (R08042, EC 1.-.-.-). Catalysed by N-ethylmaleimide reductase: BZ20_3957, BZ20_785.
